Path2Models BMID000000141056: C5-Branched dibasic acid metabolism
Organism: Xylella fastidiosa (strain Temecula1 / ATCC 700964)
5 reactions and 8 genes.
The model assigns no subsystems; reactions are grouped by the KEGG pathway of their KEGG reaction, so a group may be only a fragment of its pathway. Arrows are two-way because the pipeline did not curate directions.

1. R03898, EC 4.2.1.35
   H2O + citraconate(2-) <=> D-erythro-3-methylmalate(2-)  (intracellular)
   Genes: PD1398 or PD1399

2. (2R,3S)-3-methylmalate:NAD+ oxidoreductase, EC 1.1.1.85, 1.1.1.n5
   NADH(2-) + CO(2) + 2-oxobutanoate <=> D-erythro-3-methylmalate(2-) + NAD(+)  (intracellular)
   Genes: PD1397

3. (R)-2-Methylmalate hydro-lyase, EC 4.2.1.35
   H2O + citraconate(2-) <=> D-citramalate(2-)  (intracellular)
   Genes: PD1398 or PD1399

4. pyruvate:pyruvate acetaldehydetransferase (decarboxylating), EC 2.2.1.6, 4.1.3.18
   H(+) + 2 pyruvate <=> CO(2) + 2-acetyllactate  (intracellular)
   Genes: PD1044 or PD1045 or MetaCyc_GIX4_1044_MONOMER

5. Itaconate:CoA ligase (ADP-forming), EC 6.2.1.5
   CoA + itaconate(2-) + ATP <=> itaconyl-CoA(5-) + ADP + phosphate  (intracellular)
   Genes: PD1930 or PD1931